PEPTIDOGLYCANSYN-PWY2 in an organism or community that the file does not name
Subsystem of MGYG000318321.gff (ParkinsonLab/ChickenGIT_modeling), a genome-scale metabolic model of an organism or community that the file does not name. It holds 7 reactions and 6 genes.

1. Phosphoenolpyruvate:UDP-N-acetyl-D-glucosamine 1-carboxyvinyl-transferase, EC 2.5.1.7
   UDP-N-acetylglucosamine + Phosphoenolpyruvate → Phosphate + UDP-N-acetylglucosamine enolpyruvate  (cytosol)
   Genes: MGYG000318321_5_43386_44636

2. D-AlanineD-Alanine ligase (ADP-forming), EC 6.3.2.4
   ATP + 2 D-Alanine → H+ + ADP + Phosphate + Ala-Ala  (cytosol)
   Genes: MGYG000318321_15_33728_34765

3. UDP-N-acetylmuramate:L-alanine ligase (ADP-forming), EC 6.3.2.8
   ATP + L-Alanine + UDP-MurNAc → H+ + ADP + Phosphate + UDP-N-acetylmuramoyl-L-alanine  (cytosol)
   Genes: MGYG000318321_1_165595_164249

4. UDP-N-acetylmuramoyl-L-alanine:D-glutamate ligase(ADP-forming), EC 6.3.2.9
   ATP + D-Glutamate + UDP-N-acetylmuramoyl-L-alanine → H+ + ADP + Phosphate + UDP-N-acetylmuramoyl-L-alanyl-D-glutamate  (cytosol)
   Genes: MGYG000318321_5_41066_42232

5. UDP-N-acetylmuramoyl-L-alanyl-D-glutamate:(L)-meso-2,6-diaminoheptanedioate gamma-ligase (ADP-forming), EC 6.3.2.13
   ATP + meso-2,6-Diaminopimelate + UDP-N-acetylmuramoyl-L-alanyl-D-glutamate → H+ + ADP + Phosphate + UDP-N-acetylmuramoyl-L-alanyl-D-gamma-glutamyl-meso-2-6-diaminopimelate  (cytosol)
   Genes: MGYG000318321_5_38522_39838

6. UDP-N-acetyl-D-glucosamine:undecaprenyl-diphospho-N-acetylmuramoyl-L-alanyl-gamma-D-glutamyl-meso-2,6-diaminopimeloyl-D-alanyl-D-alanine 4-beta-N-acetylglucosaminlytransferase, EC 2.4.1.227
   UDP-N-acetylglucosamine + Undecaprenyl-diphospho-N-acetylmuramoyl-L-alanyl-D-glutamyl-meso-2-6-diaminopimeloyl-D-alanyl-D-alanine ⇌ UDP + Undecaprenyl-diphospho-N-acetylmuramoyl--N-acetylglucosamine-L-ala-D-glu-meso-2-6-diaminopimeloyl-D-ala-D-ala  (cytosol)
   Genes: MGYG000318321_24_5374_4400

7. UDP-N-acetyl-D-glucosamine:N-acetyl-alpha-D-muramyl(oyl-L-Ala-gamma-D-Glu-L-Lys-D-Ala-D-Ala)-diphosphoundecaprenol 4-beta-N-acetylglucosaminlytransferase, EC 2.4.1.227
   UDP-N-acetylglucosamine + MurAc(oyl-L-Ala-D-gamma-Glu-L-Lys-D-Ala-D-Ala)-diphospho- undecaprenol ⇌ UDP + Undecaprenyl-diphospho-N-acetylmuramoyl-(N-acetylglucosamine)-L-alanyl-gamma-D-glutamyl-L-lysyl-D-alanyl-D-alanine  (cytosol)
   Genes: MGYG000318321_24_5374_4400